Cardiolipin Biosynthesis CL(18:0/22:5(7Z,10Z,13Z,16Z,19Z)/20:5(5Z,8Z,11Z,14Z,17Z)/20:4(5Z,8Z,11Z,14Z)) (SMP0651479)

Organism: Rattus norvegicus
Category: Metabolite Pathway / Metabolic

Summary:
Cardiolipin (CL) is an important component of the inner mitochondrial membrane where it constitutes about 20% of the total lipid composition. It is essential for the optimal function of numerous enzymes that are involved in mitochondrial energy metabolism (Wikipedia). Cardiolipin biosynthesis occurs mainly in the mitochondria, but there also exists an alternative synthesis route for CDP-diacylglycerol that takes place in the endoplasmic reticulum. This second route may supplement this pathway. All membrane-localized enzymes are coloured dark green in the image. First, dihydroxyacetone phosphate (or glycerone phosphate) from glycolysis is used by the cytosolic enzyme glycerol-3-phosphate dehydrogenase [NAD(+)] to synthesize sn-glycerol 3-phosphate. Second, the mitochondrial outer membrane enzyme glycerol-3-phosphate acyltransferase esterifies an acyl-group to the sn-1 position of sn-glycerol 3-phosphate to form 1-acyl-sn-glycerol 3-phosphate (lysophosphatidic acid or LPA). Third, the enzyme 1-acyl-sn-glycerol-3-phosphate acyltransferase converts LPA into phosphatidic acid (PA or 1,2-diacyl-sn-glycerol 3-phosphate) by esterifying an acyl-group to the sn-2 position of the glycerol backbone. PA is then transferred to the inner mitochondrial membrane to continue cardiolipin synthesis. Fourth, magnesium-dependent phosphatidate cytidylyltransferase catalyzes the conversion of PA into CDP-diacylglycerol. Fifth, CDP-diacylglycerol--glycerol-3-phosphate 3-phosphatidyltransferase synthesizes phosphatidylglycerophosphate (PGP). Sixth, phosphatidylglycerophosphatase and protein-tyrosine phosphatase dephosphorylates PGP to form phosphatidylglycerol (PG). Last, cardiolipin synthase catalyzes the synthesis of cardiolipin by transferring a phosphatidyl group from a second CDP-diacylglycerol to PG. It requires a divalent metal cation cofactor.

References:
PMID 15057822, PMID 22673903, PMID 15489334, PMID 15632090